blankName (saracardoso/Metabolic_Models): Fatty acid activation (cytosolic)
Organism: Homo sapiens
67 reactions and 17 genes.

1. MAR00156, EC 6.2.1.2
   AMP + butyryl-CoA + PPi <-> ATP + butyrate + CoA  (cytosol)
   Genes: ACSM3 or ACSM2B or ACSM1 or ACSM5 or ACSM2A or ACSM4
   KEGG R01176; MetaNetX MNXR106508

2. MAR00165, EC 6.2.1.2
   AMP + pentanoyl-CoA + PPi <-> ATP + CoA + valeric acid  (cytosol)
   Genes: ACSM3 or ACSM2B or ACSM1 or ACSM5 or ACSM2A or ACSM4

3. MAR00168, EC 6.2.1.2
   AMP + hexanoyl-CoA + PPi <-> ATP + CoA + hexanoic acid  (cytosol)
   Genes: ACSM3 or ACSM2B or ACSM1 or ACSM5 or ACSM2A or ACSM4

4. MAR00171, EC 6.2.1.2
   AMP + heptanoyl-CoA + PPi -> ATP + CoA + heptylic acid  (cytosol)
   Genes: ACSM3 or ACSM2B or ACSM1 or ACSM5 or ACSM2A or ACSM4 Closed in the default model.

5. MAR00174, EC 6.2.1.2
   AMP + octanoyl-CoA + PPi <-> ATP + CoA + octanoic acid  (cytosol)
   Genes: ACSM3 or ACSM2B or ACSM1 or ACSM5 or ACSM2A or ACSM4

6. MAR00177, EC 6.2.1.2
   AMP + nonanoyl-CoA + PPi -> ATP + CoA + nonanoic acid  (cytosol)
   Genes: ACSM3 or ACSM2B or ACSM1 or ACSM5 or ACSM2A or ACSM4 Closed in the default model.

7. MAR00180, EC 6.2.1.2
   AMP + decanoyl-CoA + PPi <-> ATP + CoA + decanoic acid  (cytosol)
   Genes: ACSM3 or ACSM2B or ACSM1 or ACSM5 or ACSM2A or ACSM4

8. MAR00184, EC 6.2.1.2
   AMP + PPi + undecanoyl-CoA -> ATP + CoA + undecylic acid  (cytosol)
   Genes: ACSM3 or ACSM2B or ACSM1 or ACSM5 or ACSM2A or ACSM4 Closed in the default model.

9. MAR00188, EC 6.2.1.3
   AMP + lauroyl-CoA + PPi -> ATP + CoA + lauric acid  (cytosol)
   Genes: ACSL4 or ACSBG1 or ACSL3 or ACSBG2 or SLC27A2 or ACSL1 or ACSL6 or ACSL5 or MEIKIN Closed in the default model.

10. MAR00192, EC 6.2.1.3
   AMP + PPi + tridecanoyl-CoA <-> ATP + CoA + tridecylic acid  (cytosol)
   Genes: ACSL4 or ACSBG1 or ACSL3 or ACSBG2 or SLC27A2 or ACSL1 or ACSL6 or ACSL5 or MEIKIN

11. MAR00196, EC 6.2.1.3
   AMP + myristoyl-CoA + PPi <-> ATP + CoA + myristic acid  (cytosol)
   Genes: ACSL4 or ACSBG1 or ACSL3 or ACSBG2 or SLC27A2 or ACSL1 or ACSL6 or ACSL5 or MEIKIN
   MetaNetX MNXR99145

12. MAR00200, EC 6.2.1.3
   (9E)-tetradecenoic acid + ATP + CoA <-> (9E)-tetradecenoyl-CoA + AMP + PPi  (cytosol)
   Genes: ACSL4 or ACSBG1 or ACSL3 or ACSBG2 or SLC27A2 or ACSL1 or ACSL6 or ACSL5 or MEIKIN

13. MAR00204, EC 6.2.1.3
   (7Z)-tetradecenoic acid + ATP + CoA <-> (7Z)-tetradecenoyl-CoA + AMP + PPi  (cytosol)
   Genes: ACSL4 or ACSBG1 or ACSL3 or ACSBG2 or SLC27A2 or ACSL1 or ACSL6 or ACSL5 or MEIKIN

14. MAR00209, EC 6.2.1.3
   5-tetradecenoyl-CoA + AMP + PPi <-> ATP + CoA + physeteric acid  (cytosol)
   Genes: ACSL4 or ACSBG1 or ACSL3 or ACSBG2 or SLC27A2 or ACSL1 or ACSL6 or ACSL5 or MEIKIN

15. MAR00213, EC 6.2.1.3
   AMP + pentadecanoyl-CoA + PPi <-> ATP + CoA + pentadecylic acid  (cytosol)
   Genes: ACSL4 or ACSBG1 or ACSL3 or ACSBG2 or SLC27A2 or ACSL1 or ACSL6 or ACSL5 or MEIKIN
   MetaNetX MNXR99150

16. MAR00217, EC 6.2.1.3
   AMP + palmitoyl-CoA + PPi <-> ATP + CoA + palmitate  (cytosol)
   Genes: ACSL4 or ACSBG1 or ACSL3 or ACSBG2 or SLC27A2 or ACSL1 or ACSL6 or ACSL5 or MEIKIN
   Evidence: PMID 8584017, 10548543, 17379924, 17681178, 10548543
   KEGG R01280; MetaNetX MNXR99153

17. MAR00226, EC 6.2.1.3
   AMP + palmitoleoyl-CoA + PPi -> ATP + CoA + palmitolate  (cytosol)
   Genes: ACSL4 or ACSBG1 or ACSL3 or ACSBG2 or SLC27A2 or ACSL1 or ACSL6 or ACSL5 or MEIKIN
   Evidence: PMID 8584017, 9784915, 10479480 Closed in the default model.

18. MAR00233, EC 6.2.1.3
   7-hexadecenoyl-CoA + AMP + PPi <-> 7-palmitoleic acid + ATP + CoA  (cytosol)
   Genes: ACSL4 or ACSBG1 or ACSL3 or ACSBG2 or SLC27A2 or ACSL1 or ACSL6 or ACSL5 or MEIKIN

19. MAR00237, EC 6.2.1.3
   AMP + heptadecanoyl-CoA + PPi <-> ATP + CoA + margaric acid  (cytosol)
   Genes: ACSL4 or ACSBG1 or ACSL3 or ACSBG2 or SLC27A2 or ACSL1 or ACSL6 or ACSL5 or MEIKIN

20. MAR00241, EC 6.2.1.3
   (10Z)-heptadecenoic acid + ATP + CoA <-> (10Z)-heptadecenoyl-CoA + AMP + PPi  (cytosol)
   Genes: ACSL4 or ACSBG1 or ACSL3 or ACSBG2 or SLC27A2 or ACSL1 or ACSL6 or ACSL5 or MEIKIN

21. MAR00245, EC 6.2.1.3
   9-heptadecenoyl-CoA + AMP + PPi <-> 9-heptadecylenic acid + ATP + CoA  (cytosol)
   Genes: ACSL4 or ACSBG1 or ACSL3 or ACSBG2 or SLC27A2 or ACSL1 or ACSL6 or ACSL5 or MEIKIN

22. MAR00249, EC 6.2.1.3
   AMP + PPi + stearoyl-CoA <-> ATP + CoA + stearate  (cytosol)
   Genes: ACSL4 or ACSBG1 or ACOT2 or ACSL3 or ACSBG2 or SLC27A2 or ACSL1 or ACSL6 or ACOT4 or ACSL5 or MEIKIN
   Evidence: PMID 8584017

23. MAR00255, EC 6.2.1.3
   (13Z)-octadecenoic acid + ATP + CoA <-> (13Z)-octadecenoyl-CoA + AMP + PPi  (cytosol)
   Genes: ACSL4 or ACSBG1 or ACSL3 or ACSBG2 or SLC27A2 or ACSL1 or ACSL6 or ACSL5 or MEIKIN

24. MAR00271, EC 6.2.1.3
   (13Z)-octadecenoyl-CoA + AMP + PPi <-> (7Z)-octadecenoic acid + ATP + CoA  (cytosol)
   Genes: ACSL4 or ACSBG1 or ACSL3 or ACSBG2 or SLC27A2 or ACSL1 or ACSL6 or ACSL5 or MEIKIN

25. MAR00259, EC 6.2.1.3
   AMP + cis-vaccenoyl-CoA + PPi <-> ATP + cis-vaccenic acid + CoA  (cytosol)
   Genes: ACSL4 or ACSBG1 or ACSL3 or ACSBG2 or SLC27A2 or ACSL1 or ACSL6 or ACSL5 or MEIKIN

26. MAR00263, EC 6.2.1.3
   ATP + CoA + oleate -> AMP + oleoyl-CoA + PPi  (cytosol)
   Genes: ACSL4 or ACSBG1 or ACSL3 or ACSBG2 or SLC27A2 or ACSL1 or ACSL6 or ACSL5 or MEIKIN
   Evidence: PMID 8584017
   MetaNetX MNXR99168 Closed in the default model.

27. MAR00267, EC 6.2.1.3
   (9E)-octadecenoyl-CoA + AMP + PPi -> ATP + CoA + elaidate  (cytosol)
   Genes: ACSL4 or ACSBG1 or ACSL3 or ACSBG2 or SLC27A2 or ACSL1 or ACSL6 or ACSL5 or MEIKIN Closed in the default model.

28. MAR00275, EC 6.2.1.3
   (6Z,9Z)-octadecadienoic acid + ATP + CoA <-> (6Z,9Z)-octadecadienoyl-CoA + AMP + PPi  (cytosol)
   Genes: ACSL4 or ACSBG1 or ACSL3 or ACSBG2 or SLC27A2 or ACSL1 or ACSL6 or ACSL5 or MEIKIN

29. MAR00279, EC 6.2.1.3
   AMP + nonadecanoyl-CoA + PPi <-> ATP + CoA + nonadecylic acid  (cytosol)
   Genes: ACSL4 or ACSBG1 or ACSL3 or ACSBG2 or SLC27A2 or ACSL1 or ACSL6 or ACSL5 or MEIKIN

30. MAR00283, EC 6.2.1.3
   AMP + eicosanoyl-CoA + PPi <-> ATP + CoA + eicosanoate  (cytosol)
   Genes: ACSL4 or ACSBG1 or ACSL3 or ACSBG2 or SLC27A2 or ACSL1 or ACSL6 or ACSL5 or MEIKIN
   Rhea 46211, 46208; MetaNetX MNXR99181

31. MAR00289, EC 6.2.1.3
   (13Z)-eicosenoic acid + ATP + CoA <-> (13Z)-eicosenoyl-CoA + AMP + PPi  (cytosol)
   Genes: ACSL4 or ACSBG1 or ACSL3 or ACSBG2 or SLC27A2 or ACSL1 or ACSL6 or ACSL5 or MEIKIN

32. MAR00293, EC 6.2.1.3
   (11Z)-eicosenoyl-CoA + AMP + PPi <-> ATP + cis-gondoic acid + CoA  (cytosol)
   Genes: ACSL4 or ACSBG1 or ACSL3 or ACSBG2 or SLC27A2 or ACSL1 or ACSL6 or ACSL5 or MEIKIN

33. MAR00297, EC 6.2.1.3
   9-eicosenoic acid + ATP + CoA <-> 9-eicosenoyl-CoA + AMP + PPi  (cytosol)
   Genes: ACSL4 or ACSBG1 or ACSL3 or ACSBG2 or SLC27A2 or ACSL1 or ACSL6 or ACSL5 or MEIKIN

34. MAR00301, EC 6.2.1.3
   (8Z,11Z)-eicosadienoyl-CoA + AMP + PPi <-> 8,11-eicosadienoic acid + ATP + CoA  (cytosol)
   Genes: ACSL4 or ACSBG1 or ACSL3 or ACSBG2 or SLC27A2 or ACSL1 or ACSL6 or ACSL5 or MEIKIN

35. MAR00305, EC 6.2.1.3
   (5Z,8Z,11Z)-eicosatrienoyl-CoA + AMP + PPi <-> ATP + CoA + mead acid  (cytosol)
   Genes: ACSL4 or ACSBG1 or ACSL3 or ACSBG2 or SLC27A2 or ACSL1 or ACSL6 or ACSL5 or MEIKIN

36. MAR00309, EC 6.2.1.3
   AMP + heneicosanoyl-CoA + PPi <-> ATP + CoA + henicosanoic acid  (cytosol)
   Genes: ACSL4 or ACSBG1 or ACSL3 or ACSBG2 or SLC27A2 or ACSL1 or ACSL6 or ACSL5 or MEIKIN

37. MAR00313, EC 6.2.1.3
   AMP + docosanoyl-CoA + PPi <-> ATP + behenic acid + CoA  (cytosol)
   Genes: ACSL4 or ACSBG1 or ACSL3 or ACSBG2 or SLC27A2 or ACSL1 or ACSL6 or ACSL5 or MEIKIN

38. MAR00319, EC 6.2.1.3
   (13Z)-docosenoyl-CoA + AMP + PPi <-> ATP + cis-erucic acid + CoA  (cytosol)
   Genes: ACSL4 or ACSBG1 or ACSL3 or ACSBG2 or SLC27A2 or ACSL1 or ACSL6 or ACSL5 or MEIKIN

39. MAR00323, EC 6.2.1.3
   (11Z)-docosenoyl-CoA + AMP + PPi <-> ATP + cis-cetoleic acid + CoA  (cytosol)
   Genes: ACSL4 or ACSBG1 or ACSL3 or ACSBG2 or SLC27A2 or ACSL1 or ACSL6 or ACSL5 or MEIKIN

40. MAR00327, EC 6.2.1.3
   AMP + PPi + tricosanoyl-CoA <-> ATP + CoA + tricosanoic acid  (cytosol)
   Genes: ACSL4 or ACSBG1 or ACSL3 or ACSBG2 or SLC27A2 or ACSL1 or ACSL6 or ACSL5 or MEIKIN

41. MAR00331, EC 6.2.1.3
   AMP + PPi + tetracosanoyl-CoA <-> ATP + CoA + lignocerate  (cytosol)
   Genes: ACSL4 or ACSBG1 or ACSL3 or ACSBG2 or SLC27A2 or ACSL1 or ACSL6 or ACSL5 or MEIKIN

42. MAR00337, EC 6.2.1.3
   (15Z)-tetracosenoyl-CoA + AMP + PPi <-> ATP + CoA + nervonic acid  (cytosol)
   Genes: ACSL4 or ACSBG1 or ACSL3 or ACSBG2 or SLC27A2 or ACSL1 or ACSL6 or ACSL5 or MEIKIN

43. MAR00341, EC 6.2.1.3
   AMP + hexacosanoyl-CoA + PPi <-> ATP + cerotic acid + CoA  (cytosol)
   Genes: ACSL4 or ACSBG1 or ACSL3 or ACSBG2 or SLC27A2 or ACSL1 or ACSL6 or ACSL5 or MEIKIN

44. MAR00345, EC 6.2.1.3
   AMP + hexacosenoyl-CoA + PPi <-> ATP + CoA + ximenic acid  (cytosol)
   Genes: ACSL4 or ACSBG1 or ACSL3 or ACSBG2 or SLC27A2 or ACSL1 or ACSL6 or ACSL5 or MEIKIN

45. MAR00349, EC 6.2.1.3
   AMP + linolenoyl-CoA + PPi <-> ATP + CoA + linolenate  (cytosol)
   Genes: ACSL4 or ACSBG1 or ACSL3 or ACSBG2 or SLC27A2 or ACSL1 or ACSL6 or ACSL5 or MEIKIN

46. MAR00353, EC 6.2.1.3
   (6Z,9Z,12Z,15Z)-octadecatetraenoyl-CoA + AMP + PPi <-> ATP + CoA + stearidonic acid  (cytosol)
   Genes: ACSL4 or ACSBG1 or ACSL3 or ACSBG2 or SLC27A2 or ACSL1 or ACSL6 or ACSL5 or MEIKIN

47. MAR00357, EC 6.2.1.3
   (8Z,11Z,14Z,17Z)-eicosatetraenoyl-CoA + AMP + PPi <-> ATP + CoA + omega-3-arachidonic acid  (cytosol)
   Genes: ACSL4 or ACSBG1 or ACSL3 or ACSBG2 or SLC27A2 or ACSL1 or ACSL6 or ACSL5 or MEIKIN

48. MAR00361, EC 6.2.1.3
   (5Z,8Z,11Z,14Z,17Z)-eicosapentaenoyl-CoA + AMP + PPi <-> ATP + CoA + EPA  (cytosol)
   Genes: ACSL4 or ACSBG1 or ACSL3 or ACSBG2 or SLC27A2 or ACSL1 or ACSL6 or ACSL5 or MEIKIN
   Evidence: PMID 10479480, 9784915, 10479480, 9784915

49. MAR00365, EC 6.2.1.3
   (7Z,10Z,13Z,16Z,19Z)-docosapentaenoyl-CoA + AMP + PPi <-> ATP + CoA + DPA  (cytosol)
   Genes: ACSL4 or ACSBG1 or ACSL3 or ACSBG2 or SLC27A2 or ACSL1 or ACSL6 or ACSL5 or MEIKIN

50. MAR00369, EC 6.2.1.3
   (9Z,12Z,15Z,18Z,21Z)-TPA + ATP + CoA <-> (9Z,12Z,15Z,18Z,21Z)-tetracosapentaenoyl-CoA + AMP + PPi  (cytosol)
   Genes: ACSL4 or ACSBG1 or ACSL3 or ACSBG2 or SLC27A2 or ACSL1 or ACSL6 or ACSL5 or MEIKIN

51. MAR00373, EC 6.2.1.3
   (6Z,9Z,12Z,15Z,18Z,21Z)-THA + ATP + CoA <-> (6Z,9Z,12Z,15Z,18Z,21Z)-tetracosahexaenoyl-CoA + AMP + PPi  (cytosol)
   Genes: ACSL4 or ACSBG1 or ACSL3 or ACSBG2 or SLC27A2 or ACSL1 or ACSL6 or ACSL5 or MEIKIN
   Evidence: PMID 9784915, 9784915

52. MAR00377, EC 6.2.1.3
   (4Z,7Z,10Z,13Z,16Z,19Z)-docosahexaenoyl-CoA + AMP + PPi <-> ATP + CoA + DHA  (cytosol)
   Genes: ACSL4 or ACSBG1 or ACSL3 or ACSBG2 or SLC27A2 or ACSL1 or ACSL6 or ACSL5 or MEIKIN

53. MAR00381, EC 6.2.1.3
   (11Z,14Z,17Z)-eicosatrienoic acid + ATP + CoA <-> (11Z,14Z,17Z)-eicosatrienoyl-CoA + AMP + PPi  (cytosol)
   Genes: ACSL4 or ACSBG1 or ACSL3 or ACSBG2 or SLC27A2 or ACSL1 or ACSL6 or ACSL5 or MEIKIN

54. MAR00385, EC 6.2.1.3
   13,16,19-docosatrienoic acid + ATP + CoA <-> 13,16,19-docosatrienoyl-CoA + AMP + PPi  (cytosol)
   Genes: ACSL4 or ACSBG1 or ACSL3 or ACSBG2 or SLC27A2 or ACSL1 or ACSL6 or ACSL5 or MEIKIN

55. MAR00389, EC 6.2.1.3
   10,13,16,19-docosatetraenoic acid + ATP + CoA <-> 10,13,16,19-docosatetraenoyl-CoA + AMP + PPi  (cytosol)
   Genes: ACSL4 or ACSBG1 or ACSL3 or ACSBG2 or SLC27A2 or ACSL1 or ACSL6 or ACSL5 or MEIKIN

56. MAR00393, EC 6.2.1.3
   12,15,18,21-tetracosatetraenoic acid + ATP + CoA <-> 12,15,18,21-tetracosatetraenoyl-CoA + AMP + PPi  (cytosol)
   Genes: ACSL4 or ACSBG1 or ACSL3 or ACSBG2 or SLC27A2 or ACSL1 or ACSL6 or ACSL5 or MEIKIN

57. MAR00397, EC 6.2.1.3
   AMP + linoleoyl-CoA + PPi <-> ATP + CoA + linoleate  (cytosol)
   Genes: ACSL4 or ACSBG1 or ACSL3 or ACSBG2 or SLC27A2 or ACSL1 or ACSL6 or ACSL5 or MEIKIN
   Evidence: PMID 8584017
   MetaNetX MNXR99175

58. MAR00401, EC 6.2.1.3
   AMP + gamma-linolenoyl-CoA + PPi <-> ATP + CoA + gamma-linolenate  (cytosol)
   Genes: ACSL4 or ACSBG1 or ACSL3 or ACSBG2 or SLC27A2 or ACSL1 or ACSL6 or ACSL5 or MEIKIN
   Evidence: PMID 8584017

59. MAR00405, EC 6.2.1.3
   AMP + dihomo-gamma-linolenoyl-CoA + PPi <-> ATP + CoA + dihomo-gamma-linolenate  (cytosol)
   Genes: ACSL4 or ACSBG1 or ACSL3 or ACSBG2 or SLC27A2 or ACSL1 or ACSL6 or ACSL5 or MEIKIN

60. MAR00409, EC 6.2.1.3
   AMP + arachidonyl-CoA + PPi -> arachidonate + ATP + CoA  (cytosol)
   Genes: ACSL4 or ACSBG1 or ACSL3 or ACSBG2 or SLC27A2 or ACSL1 or ACSL6 or ACSL5 or MEIKIN
   Evidence: PMID 8584017, 12525535, 11889465
   KEGG R01598; MetaNetX MNXR99183 Closed in the default model.

61. MAR00413, EC 6.2.1.3
   (7Z,10Z,13Z,16Z)-docosatetraenoyl-CoA + AMP + PPi <-> adrenic acid + ATP + CoA  (cytosol)
   Genes: ACSL4 or ACSBG1 or ACSL3 or ACSBG2 or SLC27A2 or ACSL1 or ACSL6 or ACSL5 or MEIKIN

62. MAR00417, EC 6.2.1.3
   (9Z,12Z,15Z,18Z)-TTA + ATP + CoA <-> (9Z,12Z,15Z,18Z)-tetracosatetraenoyl-CoA + AMP + PPi  (cytosol)
   Genes: ACSL4 or ACSBG1 or ACSL3 or ACSBG2 or SLC27A2 or ACSL1 or ACSL6 or ACSL5 or MEIKIN

63. MAR00421, EC 6.2.1.3
   (6Z,9Z,12Z,15Z,18Z)-TPA + ATP + CoA <-> (6Z,9Z,12Z,15Z,18Z)-tetracosapentaenoyl-CoA + AMP + PPi  (cytosol)
   Genes: ACSL4 or ACSBG1 or ACSL3 or ACSBG2 or SLC27A2 or ACSL1 or ACSL6 or ACSL5 or MEIKIN
   Evidence: PMID 10479480, 9784915, 10479480, 9784915

64. MAR00425, EC 6.2.1.3
   (4Z,7Z,10Z,13Z,16Z)-DPA + ATP + CoA <-> (4Z,7Z,10Z,13Z,16Z)-docosapentaenoyl-CoA + AMP + PPi  (cytosol)
   Genes: ACSL4 or ACSBG1 or ACSL3 or ACSBG2 or SLC27A2 or ACSL1 or ACSL6 or ACSL5 or MEIKIN

65. MAR00429, EC 6.2.1.3
   (11Z,14Z)-eicosadienoic acid + ATP + CoA <-> (11Z,14Z)-eicosadienoyl-CoA + AMP + PPi  (cytosol)
   Genes: ACSL4 or ACSBG1 or ACSL3 or ACSBG2 or SLC27A2 or ACSL1 or ACSL6 or ACSL5 or MEIKIN

66. MAR00433, EC 6.2.1.3
   (13Z,16Z)-docosadienoic acid + ATP + CoA <-> (13Z,16Z)-docosadienoyl-CoA + AMP + PPi  (cytosol)
   Genes: ACSL4 or ACSBG1 or ACSL3 or ACSBG2 or SLC27A2 or ACSL1 or ACSL6 or ACSL5 or MEIKIN

67. MAR00437, EC 6.2.1.3
   10,13,16-docosatrienoyl-CoA + AMP + PPi <-> 10,13,16-docosatriynoic acid + ATP + CoA  (cytosol)
   Genes: ACSL4 or ACSBG1 or ACSL3 or ACSBG2 or SLC27A2 or ACSL1 or ACSL6 or ACSL5 or MEIKIN

Genes: ACSM3, ACSM2B, ACSM1, ACSM5, ACSM2A, ACSM4, ACSL4, ACSBG1, ACSL3, ACSBG2, SLC27A2, ACSL1, ACSL6, ACSL5, MEIKIN, ACOT2, ACOT4